ecYeastGEM_HiT (SysBioChalmers/workshops): Glycerolipid metabolism (part 1 of 7)
Organism: Saccharomyces cerevisiae S288C
731 reactions and 29 genes.

reaction | equation | compartment | EC | gene rule | PMID
arm_r_0168: aldehyde dehydrogenase (2-methylbutanol, NADP) (arm) | 2-methylbutanal + H+ + NADPH => pmet_r_0168 | cytoplasm | - | ADH7 [YCR105W] or YPR1 [YDR368W] or ADH6 [YMR318C] | -
r_0168No1: aldehyde dehydrogenase (2-methylbutanol, NADP) (No1) | pmet_r_0168 + 4.2735e-05 prot_P25377 => 2-methylbutanol + NADP(+) | cytoplasm | - | ADH7 [YCR105W] | -
r_0173No1: aldehyde dehydrogenase (acetaldehyde, NADP) (No1) | acetaldehyde + H2O + NADP(+) + 1.2626e-05 prot_P54115 => acetate + 2 H+ + NADPH | cytoplasm | - | ALD6 [YPL061W] | -
r_0177No1: aldehyde dehydrogenase (indole-3-acetaldehyde, NADP) (No1) | H2O + indol-3-ylacetaldehyde + NADP(+) + 1.2626e-05 prot_P54115 => 2 H+ + indole-3-acetate + NADPH | cytoplasm | - | ALD6 [YPL061W] | -
r_0487No1: glycerol dehydrogenase (NADP-dependent) (No1) | glycerol + NADP(+) + 0.000541477 prot_P14065 => glycerone + H+ + NADPH | cytoplasm | - | GCY1 [YOR120W] | -
arm_r_0354: dihydroxyacetone kinase (arm) | ATP + glycerone => pmet_r_0354 | cytoplasm | - | DAK2 [YFL053W] or DAK1 [YML070W] | -
r_0354No1: dihydroxyacetone kinase (No1) | pmet_r_0354 + 1.1564e-05 prot_P43550 => ADP + dihydroxyacetone phosphate + H+ | cytoplasm | - | DAK2 [YFL053W] | -
r_0354No2: dihydroxyacetone kinase (No2) | pmet_r_0354 + 1.1564e-05 prot_P54838 => ADP + dihydroxyacetone phosphate + H+ | cytoplasm | - | DAK1 [YML070W] | -
r_0168No2: aldehyde dehydrogenase (2-methylbutanol, NADP) (No2) | 2.3641e-06 prot_Q12458 + pmet_r_0168 => 2-methylbutanol + NADP(+) | cytoplasm | - | YPR1 [YDR368W] | -
r_0168No3: aldehyde dehydrogenase (2-methylbutanol, NADP) (No3) | pmet_r_0168 + 3.0864e-07 prot_Q04894 => 2-methylbutanol + NADP(+) | cytoplasm | - | ADH6 [YMR318C] | -
arm_r_0171: aldehyde dehydrogenase (2-phenylethanol, NADP) (arm) | H+ + NADPH + phenylacetaldehyde => pmet_r_0171 | cytoplasm | - | ADH7 [YCR105W] or ADH6 [YMR318C] | -
r_0171No1: aldehyde dehydrogenase (2-phenylethanol, NADP) (No1) | 4.2735e-05 prot_P25377 + pmet_r_0171 => 2-phenylethanol + NADP(+) | cytoplasm | - | ADH7 [YCR105W] | -
r_0171No2: aldehyde dehydrogenase (2-phenylethanol, NADP) (No2) | 3.0864e-07 prot_Q04894 + pmet_r_0171 => 2-phenylethanol + NADP(+) | cytoplasm | - | ADH6 [YMR318C] | -
r_0174No1: aldehyde dehydrogenase (acetylaldehyde, NAD) (No1) | acetaldehyde [mitochondrion] + H2O [mitochondrion] + NAD [mitochondrion] + 7.7375e-06 prot_P46367 [cytoplasm] => acetate [mitochondrion] + 2 H+ [mitochondrion] + NADH [mitochondrion] | several | - | ALD4 [YOR374W] | -
arm_r_0175: aldehyde dehydrogenase (acetylaldehyde, NADP) (arm) | acetaldehyde + H2O + NADP(+) => pmet_r_0175 | mitochondrion | - | ALD5 [YER073W] or ALD4 [YOR374W] | -
r_0175No1: aldehyde dehydrogenase (acetylaldehyde, NADP) (No1) | pmet_r_0175 [mitochondrion] + 7.7375e-06 prot_P40047 [cytoplasm] => acetate [mitochondrion] + 2 H+ [mitochondrion] + NADPH [mitochondrion] | several | - | ALD5 [YER073W] | -
r_0175No2: aldehyde dehydrogenase (acetylaldehyde, NADP) (No2) | 7.7375e-06 prot_P46367 [cytoplasm] + pmet_r_0175 [mitochondrion] => acetate [mitochondrion] + 2 H+ [mitochondrion] + NADPH [mitochondrion] | several | - | ALD4 [YOR374W] | -
r_0176No1: aldehyde dehydrogenase (indole-3-acetaldehyde, NAD) (No1) | H2O [mitochondrion] + indol-3-ylacetaldehyde [mitochondrion] + NAD [mitochondrion] + 3.9085e-06 prot_P46367 [cytoplasm] => 2 H+ [mitochondrion] + indole-3-acetate [mitochondrion] + NADH [mitochondrion] | several | - | ALD4 [YOR374W] | -
arm_r_0178: aldehyde dehydrogenase (indole-3-acetaldehyde, NADP) (arm) | H2O + indol-3-ylacetaldehyde + NADP(+) => pmet_r_0178 | mitochondrion | - | ALD5 [YER073W] or ALD4 [YOR374W] | -
r_0178No1: aldehyde dehydrogenase (indole-3-acetaldehyde, NADP) (No1) | 3.9085e-06 prot_P40047 [cytoplasm] + pmet_r_0178 [mitochondrion] => 2 H+ [mitochondrion] + indole-3-acetate [mitochondrion] + NADPH [mitochondrion] | several | - | ALD5 [YER073W] | -
r_0178No2: aldehyde dehydrogenase (indole-3-acetaldehyde, NADP) (No2) | 3.9085e-06 prot_P46367 [cytoplasm] + pmet_r_0178 [mitochondrion] => 2 H+ [mitochondrion] + indole-3-acetate [mitochondrion] + NADPH [mitochondrion] | several | - | ALD4 [YOR374W] | -
arm_r_0181: aldehyde dehydrogenase (isoamyl alcohol, NADP) (arm) | 3-methylbutanal + H+ + NADPH => pmet_r_0181 | cytoplasm | - | ADH7 [YCR105W] or ADH6 [YMR318C] | -
r_0181No1: aldehyde dehydrogenase (isoamyl alcohol, NADP) (No1) | 2.8993e-08 prot_P25377 + pmet_r_0181 => isoamylol + NADP(+) | cytoplasm | - | ADH7 [YCR105W] | -
r_0181No2: aldehyde dehydrogenase (isoamyl alcohol, NADP) (No2) | 3.0864e-07 prot_Q04894 + pmet_r_0181 => isoamylol + NADP(+) | cytoplasm | - | ADH6 [YMR318C] | -
arm_r_0184: aldehyde dehydrogenase (isobutyl alcohol, NADP) (arm) | H+ + isobutyraldehyde + NADPH => pmet_r_0184 | cytoplasm | - | ADH7 [YCR105W] or ADH6 [YMR318C] | -
r_0184No1: aldehyde dehydrogenase (isobutyl alcohol, NADP) (No1) | 4.2735e-05 prot_P25377 + pmet_r_0184 => isobutanol + NADP(+) | cytoplasm | - | ADH7 [YCR105W] | -
r_0184No2: aldehyde dehydrogenase (isobutyl alcohol, NADP) (No2) | 3.0864e-07 prot_Q04894 + pmet_r_0184 => isobutanol + NADP(+) | cytoplasm | - | ADH6 [YMR318C] | -
r_0201No1: Aminobutyraldehyde dehydrogenase (No1) | 4-aminobutanal [mitochondrion] + H2O [mitochondrion] + NAD [mitochondrion] + 3.9085e-06 prot_P46367 [cytoplasm] => gamma-aminobutyrate [mitochondrion] + 2 H+ [mitochondrion] + NADH [mitochondrion] | several | - | ALD4 [YOR374W] | -
arm_r_2308: glycerol-3-phosphate acyltransferase (16:0), ER membrane (arm) | palmitoyl-CoA + glycerol 3-phosphate => pmet_r_2308 | endoplasmic reticulum membrane | - | SCT1 [YBL011W] or GPT2 [YKR067W] | -
r_2308No1: glycerol-3-phosphate acyltransferase (16:0), ER membrane (No1) | pmet_r_2308 [endoplasmic reticulum membrane] + 0.0030259 prot_P32784 [cytoplasm] => CoA [endoplasmic reticulum membrane] + 1-acyl-sn-glycerol 3-phosphate (16:0) [endoplasmic reticulum membrane] | several | - | SCT1 [YBL011W] | -
r_2332No1: 1-acyl-sn-glycerol-3-phosphate acyltransferase (1-16:0, 2-16:1), ER membrane (No1) | palmitoleoyl-CoA(4-) [endoplasmic reticulum membrane] + 1-acyl-sn-glycerol 3-phosphate (16:0) [endoplasmic reticulum membrane] + 8.2305e-06 prot_Q08548 [cytoplasm] => CoA [endoplasmic reticulum membrane] + phosphatidate (1-16:0, 2-16:1) [endoplasmic reticulum membrane] | several | - | ALE1 [YOR175C] | -
r_2344No1: PA phosphatase (1-16:0, 2-16:1), ER membrane (No1) | H2O [endoplasmic reticulum membrane] + phosphatidate (1-16:0, 2-16:1) [endoplasmic reticulum membrane] + 2.4002e-05 prot_P32567 [cytoplasm] => phosphate [endoplasmic reticulum membrane] + diglyceride (1-16:0, 2-16:1) [endoplasmic reticulum membrane] | several | - | PAH1 [YMR165C] | -
arm_r_2368: diacylglycerol acyltransferase (1-16:0, 2-16:1, 3-16:0), ER membrane (arm) | palmitoyl-CoA + diglyceride (1-16:0, 2-16:1) => pmet_r_2368 | endoplasmic reticulum membrane | - | ARE1 [YCR048W] or ARE2 [YNR019W] or DGA1 [YOR245C] | -
r_2368No1: diacylglycerol acyltransferase (1-16:0, 2-16:1, 3-16:0), ER membrane (No1) | 2.69e-08 prot_P25628 [cytoplasm] + pmet_r_2368 [endoplasmic reticulum membrane] => CoA [endoplasmic reticulum membrane] + triglyceride (1-16:0, 2-16:1, 3-16:0) [endoplasmic reticulum membrane] | several | - | ARE1 [YCR048W] | -
r_2368No2: diacylglycerol acyltransferase (1-16:0, 2-16:1, 3-16:0), ER membrane (No2) | 2.69e-08 prot_P53629 [cytoplasm] + pmet_r_2368 [endoplasmic reticulum membrane] => CoA [endoplasmic reticulum membrane] + triglyceride (1-16:0, 2-16:1, 3-16:0) [endoplasmic reticulum membrane] | several | - | ARE2 [YNR019W] | -
r_2368No3: diacylglycerol acyltransferase (1-16:0, 2-16:1, 3-16:0), ER membrane (No3) | pmet_r_2368 [endoplasmic reticulum membrane] + 0.00030193 prot_Q08650 [cytoplasm] => CoA [endoplasmic reticulum membrane] + triglyceride (1-16:0, 2-16:1, 3-16:0) [endoplasmic reticulum membrane] | several | - | DGA1 [YOR245C] | -
arm_r_2376: diacylglycerol acyltransferase (1-16:0, 2-16:1, 3-16:1), ER membrane (arm) | palmitoleoyl-CoA(4-) + diglyceride (1-16:0, 2-16:1) => pmet_r_2376 | endoplasmic reticulum membrane | - | ARE1 [YCR048W] or ARE2 [YNR019W] or DGA1 [YOR245C] | -
r_2376No1: diacylglycerol acyltransferase (1-16:0, 2-16:1, 3-16:1), ER membrane (No1) | 2.69e-08 prot_P25628 [cytoplasm] + pmet_r_2376 [endoplasmic reticulum membrane] => CoA [endoplasmic reticulum membrane] + triglyceride (1-16:0, 2-16:1, 3-16:1) [endoplasmic reticulum membrane] | several | - | ARE1 [YCR048W] | -
r_2884_REVNo1: PE (1-16:0, 2-16:1) diacylglycerol (1-16:0, 2-16:1) acyltransferase, ER membrane (reversible) (No1) | triglyceride (1-16:0, 2-16:1, 3-16:1) [endoplasmic reticulum membrane] + 1-acylglycerophosphoethanolamine (16:0) [endoplasmic reticulum membrane] + 0.080221 prot_P40345 [cytoplasm] => diglyceride (1-16:0, 2-16:1) [endoplasmic reticulum membrane] + phosphatidylethanolamine (1-16:0, 2-16:1) [endoplasmic reticulum membrane] | several | - | LRO1 [YNR008W] | -
arm_r_2384: diacylglycerol acyltransferase (1-16:0, 2-16:1, 3-18:0), ER membrane (arm) | stearoyl-CoA + diglyceride (1-16:0, 2-16:1) => pmet_r_2384 | endoplasmic reticulum membrane | - | ARE1 [YCR048W] or ARE2 [YNR019W] or DGA1 [YOR245C] | -
r_2384No1: diacylglycerol acyltransferase (1-16:0, 2-16:1, 3-18:0), ER membrane (No1) | 2.69e-08 prot_P25628 [cytoplasm] + pmet_r_2384 [endoplasmic reticulum membrane] => CoA [endoplasmic reticulum membrane] + triglyceride (1-16:0, 2-16:1, 3-18:0) [endoplasmic reticulum membrane] | several | - | ARE1 [YCR048W] | -
r_2384No2: diacylglycerol acyltransferase (1-16:0, 2-16:1, 3-18:0), ER membrane (No2) | 2.69e-08 prot_P53629 [cytoplasm] + pmet_r_2384 [endoplasmic reticulum membrane] => CoA [endoplasmic reticulum membrane] + triglyceride (1-16:0, 2-16:1, 3-18:0) [endoplasmic reticulum membrane] | several | - | ARE2 [YNR019W] | -
r_2384No3: diacylglycerol acyltransferase (1-16:0, 2-16:1, 3-18:0), ER membrane (No3) | 0.00030193 prot_Q08650 [cytoplasm] + pmet_r_2384 [endoplasmic reticulum membrane] => CoA [endoplasmic reticulum membrane] + triglyceride (1-16:0, 2-16:1, 3-18:0) [endoplasmic reticulum membrane] | several | - | DGA1 [YOR245C] | -
arm_r_2392: diacylglycerol acyltransferase (1-16:0, 2-16:1, 3-18:1), ER membrane (arm) | oleoyl-CoA + diglyceride (1-16:0, 2-16:1) => pmet_r_2392 | endoplasmic reticulum membrane | - | ARE1 [YCR048W] or ARE2 [YNR019W] or DGA1 [YOR245C] | -
r_2392No1: diacylglycerol acyltransferase (1-16:0, 2-16:1, 3-18:1), ER membrane (No1) | 2.69e-08 prot_P25628 [cytoplasm] + pmet_r_2392 [endoplasmic reticulum membrane] => CoA [endoplasmic reticulum membrane] + triglyceride (1-16:0, 2-16:1, 3-18:1) [endoplasmic reticulum membrane] | several | - | ARE1 [YCR048W] | -
r_2888_REVNo1: PE (1-16:0, 2-18:1) diacylglycerol (1-16:0, 2-16:1) acyltransferase, ER membrane (reversible) (No1) | triglyceride (1-16:0, 2-16:1, 3-18:1) [endoplasmic reticulum membrane] + 1-acylglycerophosphoethanolamine (16:0) [endoplasmic reticulum membrane] + 0.080221 prot_P40345 [cytoplasm] => diglyceride (1-16:0, 2-16:1) [endoplasmic reticulum membrane] + phosphatidylethanolamine (1-16:0, 2-18:1) [endoplasmic reticulum membrane] | several | - | LRO1 [YNR008W] | -
r_2884No1: PE (1-16:0, 2-16:1) diacylglycerol (1-16:0, 2-16:1) acyltransferase, ER membrane (No1) | diglyceride (1-16:0, 2-16:1) [endoplasmic reticulum membrane] + phosphatidylethanolamine (1-16:0, 2-16:1) [endoplasmic reticulum membrane] + 0.080221 prot_P40345 [cytoplasm] => triglyceride (1-16:0, 2-16:1, 3-16:1) [endoplasmic reticulum membrane] + 1-acylglycerophosphoethanolamine (16:0) [endoplasmic reticulum membrane] | several | - | LRO1 [YNR008W] | -
r_2885_REVNo1: PE (1-16:1, 2-16:1) diacylglycerol (1-16:0, 2-16:1) acyltransferase, ER membrane (reversible) (No1) | triglyceride (1-16:0, 2-16:1, 3-16:1) [endoplasmic reticulum membrane] + 1-acylglycerophosphoethanolamine (16:1) [endoplasmic reticulum membrane] + 0.080221 prot_P40345 [cytoplasm] => diglyceride (1-16:0, 2-16:1) [endoplasmic reticulum membrane] + phosphatidylethanolamine (1-16:1, 2-16:1) [endoplasmic reticulum membrane] | several | - | LRO1 [YNR008W] | -
r_2885No1: PE (1-16:1, 2-16:1) diacylglycerol (1-16:0, 2-16:1) acyltransferase, ER membrane (No1) | diglyceride (1-16:0, 2-16:1) [endoplasmic reticulum membrane] + phosphatidylethanolamine (1-16:1, 2-16:1) [endoplasmic reticulum membrane] + 0.080221 prot_P40345 [cytoplasm] => triglyceride (1-16:0, 2-16:1, 3-16:1) [endoplasmic reticulum membrane] + 1-acylglycerophosphoethanolamine (16:1) [endoplasmic reticulum membrane] | several | - | LRO1 [YNR008W] | -
r_2886_REVNo1: PE (1-18:0, 2-16:1) diacylglycerol (1-16:0, 2-16:1) acyltransferase, ER membrane (reversible) (No1) | triglyceride (1-16:0, 2-16:1, 3-16:1) [endoplasmic reticulum membrane] + 1-acylglycerophosphoethanolamine (18:0) [endoplasmic reticulum membrane] + 0.080221 prot_P40345 [cytoplasm] => diglyceride (1-16:0, 2-16:1) [endoplasmic reticulum membrane] + phosphatidylethanolamine (1-18:0, 2-16:1) [endoplasmic reticulum membrane] | several | - | LRO1 [YNR008W] | -
r_2886No1: PE (1-18:0, 2-16:1) diacylglycerol (1-16:0, 2-16:1) acyltransferase, ER membrane (No1) | diglyceride (1-16:0, 2-16:1) [endoplasmic reticulum membrane] + phosphatidylethanolamine (1-18:0, 2-16:1) [endoplasmic reticulum membrane] + 0.080221 prot_P40345 [cytoplasm] => triglyceride (1-16:0, 2-16:1, 3-16:1) [endoplasmic reticulum membrane] + 1-acylglycerophosphoethanolamine (18:0) [endoplasmic reticulum membrane] | several | - | LRO1 [YNR008W] | -
r_2887_REVNo1: PE (1-18:1, 2-16:1) diacylglycerol (1-16:0, 2-16:1) acyltransferase, ER membrane (reversible) (No1) | triglyceride (1-16:0, 2-16:1, 3-16:1) [endoplasmic reticulum membrane] + 1-acylglycerophosphoethanolamine (18:1) [endoplasmic reticulum membrane] + 0.080221 prot_P40345 [cytoplasm] => diglyceride (1-16:0, 2-16:1) [endoplasmic reticulum membrane] + phosphatidylethanolamine (1-18:1, 2-16:1) [endoplasmic reticulum membrane] | several | - | LRO1 [YNR008W] | -
r_2887No1: PE (1-18:1, 2-16:1) diacylglycerol (1-16:0, 2-16:1) acyltransferase, ER membrane (No1) | diglyceride (1-16:0, 2-16:1) [endoplasmic reticulum membrane] + phosphatidylethanolamine (1-18:1, 2-16:1) [endoplasmic reticulum membrane] + 0.080221 prot_P40345 [cytoplasm] => triglyceride (1-16:0, 2-16:1, 3-16:1) [endoplasmic reticulum membrane] + 1-acylglycerophosphoethanolamine (18:1) [endoplasmic reticulum membrane] | several | - | LRO1 [YNR008W] | -
r_2948_REVNo1: PC (1-16:0, 2-16:1) diacylglycerol (1-16:0, 2-16:1) acyltransferase, ER membrane (reversible) (No1) | triglyceride (1-16:0, 2-16:1, 3-16:1) [endoplasmic reticulum membrane] + 1-acylglycerophosphocholine (16:0) [endoplasmic reticulum membrane] + 0.080221 prot_P40345 [cytoplasm] => diglyceride (1-16:0, 2-16:1) [endoplasmic reticulum membrane] + phosphatidylcholine (1-16:0, 2-16:1) [endoplasmic reticulum membrane] | several | - | LRO1 [YNR008W] | -
r_2888No1: PE (1-16:0, 2-18:1) diacylglycerol (1-16:0, 2-16:1) acyltransferase, ER membrane (No1) | diglyceride (1-16:0, 2-16:1) [endoplasmic reticulum membrane] + phosphatidylethanolamine (1-16:0, 2-18:1) [endoplasmic reticulum membrane] + 0.080221 prot_P40345 [cytoplasm] => triglyceride (1-16:0, 2-16:1, 3-18:1) [endoplasmic reticulum membrane] + 1-acylglycerophosphoethanolamine (16:0) [endoplasmic reticulum membrane] | several | - | LRO1 [YNR008W] | -
r_2889_REVNo1: PE (1-16:1, 2-18:1) diacylglycerol (1-16:0, 2-16:1) acyltransferase, ER membrane (reversible) (No1) | triglyceride (1-16:0, 2-16:1, 3-18:1) [endoplasmic reticulum membrane] + 1-acylglycerophosphoethanolamine (16:1) [endoplasmic reticulum membrane] + 0.080221 prot_P40345 [cytoplasm] => diglyceride (1-16:0, 2-16:1) [endoplasmic reticulum membrane] + phosphatidylethanolamine (1-16:1, 2-18:1) [endoplasmic reticulum membrane] | several | - | LRO1 [YNR008W] | -
r_2889No1: PE (1-16:1, 2-18:1) diacylglycerol (1-16:0, 2-16:1) acyltransferase, ER membrane (No1) | diglyceride (1-16:0, 2-16:1) [endoplasmic reticulum membrane] + phosphatidylethanolamine (1-16:1, 2-18:1) [endoplasmic reticulum membrane] + 0.080221 prot_P40345 [cytoplasm] => triglyceride (1-16:0, 2-16:1, 3-18:1) [endoplasmic reticulum membrane] + 1-acylglycerophosphoethanolamine (16:1) [endoplasmic reticulum membrane] | several | - | LRO1 [YNR008W] | -
r_2890_REVNo1: PE (1-18:0, 2-18:1) diacylglycerol (1-16:0, 2-16:1) acyltransferase, ER membrane (reversible) (No1) | triglyceride (1-16:0, 2-16:1, 3-18:1) [endoplasmic reticulum membrane] + 1-acylglycerophosphoethanolamine (18:0) [endoplasmic reticulum membrane] + 0.080221 prot_P40345 [cytoplasm] => diglyceride (1-16:0, 2-16:1) [endoplasmic reticulum membrane] + phosphatidylethanolamine (1-18:0, 2-18:1) [endoplasmic reticulum membrane] | several | - | LRO1 [YNR008W] | -
r_2890No1: PE (1-18:0, 2-18:1) diacylglycerol (1-16:0, 2-16:1) acyltransferase, ER membrane (No1) | diglyceride (1-16:0, 2-16:1) [endoplasmic reticulum membrane] + phosphatidylethanolamine (1-18:0, 2-18:1) [endoplasmic reticulum membrane] + 0.080221 prot_P40345 [cytoplasm] => triglyceride (1-16:0, 2-16:1, 3-18:1) [endoplasmic reticulum membrane] + 1-acylglycerophosphoethanolamine (18:0) [endoplasmic reticulum membrane] | several | - | LRO1 [YNR008W] | -
r_2891_REVNo1: PE (1-18:1, 2-18:1) diacylglycerol (1-16:0, 2-16:1) acyltransferase, ER membrane (reversible) (No1) | triglyceride (1-16:0, 2-16:1, 3-18:1) [endoplasmic reticulum membrane] + 1-acylglycerophosphoethanolamine (18:1) [endoplasmic reticulum membrane] + 0.080221 prot_P40345 [cytoplasm] => diglyceride (1-16:0, 2-16:1) [endoplasmic reticulum membrane] + phosphatidylethanolamine (1-18:1, 2-18:1) [endoplasmic reticulum membrane] | several | - | LRO1 [YNR008W] | -
r_2891No1: PE (1-18:1, 2-18:1) diacylglycerol (1-16:0, 2-16:1) acyltransferase, ER membrane (No1) | diglyceride (1-16:0, 2-16:1) [endoplasmic reticulum membrane] + phosphatidylethanolamine (1-18:1, 2-18:1) [endoplasmic reticulum membrane] + 0.080221 prot_P40345 [cytoplasm] => triglyceride (1-16:0, 2-16:1, 3-18:1) [endoplasmic reticulum membrane] + 1-acylglycerophosphoethanolamine (18:1) [endoplasmic reticulum membrane] | several | - | LRO1 [YNR008W] | -
r_2952_REVNo1: PC (1-16:0, 2-18:1) diacylglycerol (1-16:0, 2-16:1) acyltransferase, ER membrane (reversible) (No1) | triglyceride (1-16:0, 2-16:1, 3-18:1) [endoplasmic reticulum membrane] + 1-acylglycerophosphocholine (16:0) [endoplasmic reticulum membrane] + 0.080221 prot_P40345 [cytoplasm] => diglyceride (1-16:0, 2-16:1) [endoplasmic reticulum membrane] + phosphatidylcholine (1-16:0, 2-18:1) [endoplasmic reticulum membrane] | several | - | LRO1 [YNR008W] | -
r_2948No1: PC (1-16:0, 2-16:1) diacylglycerol (1-16:0, 2-16:1) acyltransferase, ER membrane (No1) | diglyceride (1-16:0, 2-16:1) [endoplasmic reticulum membrane] + phosphatidylcholine (1-16:0, 2-16:1) [endoplasmic reticulum membrane] + 0.080221 prot_P40345 [cytoplasm] => triglyceride (1-16:0, 2-16:1, 3-16:1) [endoplasmic reticulum membrane] + 1-acylglycerophosphocholine (16:0) [endoplasmic reticulum membrane] | several | - | LRO1 [YNR008W] | -
r_2949_REVNo1: PC (1-16:1, 2-16:1) diacylglycerol (1-16:0, 2-16:1) acyltransferase, ER membrane (reversible) (No1) | triglyceride (1-16:0, 2-16:1, 3-16:1) [endoplasmic reticulum membrane] + 1-acylglycerophosphocholine (16:1) [endoplasmic reticulum membrane] + 0.080221 prot_P40345 [cytoplasm] => diglyceride (1-16:0, 2-16:1) [endoplasmic reticulum membrane] + phosphatidylcholine (1-16:1, 2-16:1) [endoplasmic reticulum membrane] | several | - | LRO1 [YNR008W] | -
r_2949No1: PC (1-16:1, 2-16:1) diacylglycerol (1-16:0, 2-16:1) acyltransferase, ER membrane (No1) | diglyceride (1-16:0, 2-16:1) [endoplasmic reticulum membrane] + phosphatidylcholine (1-16:1, 2-16:1) [endoplasmic reticulum membrane] + 0.080221 prot_P40345 [cytoplasm] => triglyceride (1-16:0, 2-16:1, 3-16:1) [endoplasmic reticulum membrane] + 1-acylglycerophosphocholine (16:1) [endoplasmic reticulum membrane] | several | - | LRO1 [YNR008W] | -
r_2950_REVNo1: PC (1-18:0, 2-16:1) diacylglycerol (1-16:0, 2-16:1) acyltransferase, ER membrane (reversible) (No1) | triglyceride (1-16:0, 2-16:1, 3-16:1) [endoplasmic reticulum membrane] + 1-acylglycerophosphocholine (18:0) [endoplasmic reticulum membrane] + 0.080221 prot_P40345 [cytoplasm] => diglyceride (1-16:0, 2-16:1) [endoplasmic reticulum membrane] + phosphatidylcholine (1-18:0, 2-16:1) [endoplasmic reticulum membrane] | several | - | LRO1 [YNR008W] | -
r_2950No1: PC (1-18:0, 2-16:1) diacylglycerol (1-16:0, 2-16:1) acyltransferase, ER membrane (No1) | diglyceride (1-16:0, 2-16:1) [endoplasmic reticulum membrane] + phosphatidylcholine (1-18:0, 2-16:1) [endoplasmic reticulum membrane] + 0.080221 prot_P40345 [cytoplasm] => triglyceride (1-16:0, 2-16:1, 3-16:1) [endoplasmic reticulum membrane] + 1-acylglycerophosphocholine (18:0) [endoplasmic reticulum membrane] | several | - | LRO1 [YNR008W] | -
r_2951_REVNo1: PC (1-18:1, 2-16:1) diacylglycerol (1-16:0, 2-16:1) acyltransferase, ER membrane (reversible) (No1) | triglyceride (1-16:0, 2-16:1, 3-16:1) [endoplasmic reticulum membrane] + 1-acylglycerophosphocholine (18:1) [endoplasmic reticulum membrane] + 0.080221 prot_P40345 [cytoplasm] => diglyceride (1-16:0, 2-16:1) [endoplasmic reticulum membrane] + phosphatidylcholine (1-18:1, 2-16:1) [endoplasmic reticulum membrane] | several | - | LRO1 [YNR008W] | -
r_2951No1: PC (1-18:1, 2-16:1) diacylglycerol (1-16:0, 2-16:1) acyltransferase, ER membrane (No1) | diglyceride (1-16:0, 2-16:1) [endoplasmic reticulum membrane] + phosphatidylcholine (1-18:1, 2-16:1) [endoplasmic reticulum membrane] + 0.080221 prot_P40345 [cytoplasm] => triglyceride (1-16:0, 2-16:1, 3-16:1) [endoplasmic reticulum membrane] + 1-acylglycerophosphocholine (18:1) [endoplasmic reticulum membrane] | several | - | LRO1 [YNR008W] | -
r_2955_REVNo1: PC (1-18:1, 2-18:1) diacylglycerol (1-16:0, 2-16:1) acyltransferase, ER membrane (reversible) (No1) | triglyceride (1-16:0, 2-16:1, 3-18:1) [endoplasmic reticulum membrane] + 1-acylglycerophosphocholine (18:1) [endoplasmic reticulum membrane] + 0.080221 prot_P40345 [cytoplasm] => diglyceride (1-16:0, 2-16:1) [endoplasmic reticulum membrane] + phosphatidylcholine (1-18:1, 2-18:1) [endoplasmic reticulum membrane] | several | - | LRO1 [YNR008W] | -
r_2952No1: PC (1-16:0, 2-18:1) diacylglycerol (1-16:0, 2-16:1) acyltransferase, ER membrane (No1) | diglyceride (1-16:0, 2-16:1) [endoplasmic reticulum membrane] + phosphatidylcholine (1-16:0, 2-18:1) [endoplasmic reticulum membrane] + 0.080221 prot_P40345 [cytoplasm] => triglyceride (1-16:0, 2-16:1, 3-18:1) [endoplasmic reticulum membrane] + 1-acylglycerophosphocholine (16:0) [endoplasmic reticulum membrane] | several | - | LRO1 [YNR008W] | -
r_2953_REVNo1: PC (1-16:1, 2-18:1) diacylglycerol (1-16:0, 2-16:1) acyltransferase, ER membrane (reversible) (No1) | triglyceride (1-16:0, 2-16:1, 3-18:1) [endoplasmic reticulum membrane] + 1-acylglycerophosphocholine (16:1) [endoplasmic reticulum membrane] + 0.080221 prot_P40345 [cytoplasm] => diglyceride (1-16:0, 2-16:1) [endoplasmic reticulum membrane] + phosphatidylcholine (1-16:1, 2-18:1) [endoplasmic reticulum membrane] | several | - | LRO1 [YNR008W] | -
r_2953No1: PC (1-16:1, 2-18:1) diacylglycerol (1-16:0, 2-16:1) acyltransferase, ER membrane (No1) | diglyceride (1-16:0, 2-16:1) [endoplasmic reticulum membrane] + phosphatidylcholine (1-16:1, 2-18:1) [endoplasmic reticulum membrane] + 0.080221 prot_P40345 [cytoplasm] => triglyceride (1-16:0, 2-16:1, 3-18:1) [endoplasmic reticulum membrane] + 1-acylglycerophosphocholine (16:1) [endoplasmic reticulum membrane] | several | - | LRO1 [YNR008W] | -
r_2954_REVNo1: PC (1-18:0, 2-18:1) diacylglycerol (1-16:0, 2-16:1) acyltransferase, ER membrane (reversible) (No1) | triglyceride (1-16:0, 2-16:1, 3-18:1) [endoplasmic reticulum membrane] + 1-acylglycerophosphocholine (18:0) [endoplasmic reticulum membrane] + 0.080221 prot_P40345 [cytoplasm] => diglyceride (1-16:0, 2-16:1) [endoplasmic reticulum membrane] + phosphatidylcholine (1-18:0, 2-18:1) [endoplasmic reticulum membrane] | several | - | LRO1 [YNR008W] | -
r_2954No1: PC (1-18:0, 2-18:1) diacylglycerol (1-16:0, 2-16:1) acyltransferase, ER membrane (No1) | diglyceride (1-16:0, 2-16:1) [endoplasmic reticulum membrane] + phosphatidylcholine (1-18:0, 2-18:1) [endoplasmic reticulum membrane] + 0.080221 prot_P40345 [cytoplasm] => triglyceride (1-16:0, 2-16:1, 3-18:1) [endoplasmic reticulum membrane] + 1-acylglycerophosphocholine (18:0) [endoplasmic reticulum membrane] | several | - | LRO1 [YNR008W] | -
r_2958_REVNo1: PC (1-18:0, 2-16:1) diacylglycerol (1-16:1, 2-16:1) acyltransferase, ER membrane (reversible) (No1) | triglyceride (1-16:1, 2-16:1, 3-16:1) [endoplasmic reticulum membrane] + 1-acylglycerophosphocholine (18:0) [endoplasmic reticulum membrane] + 0.080221 prot_P40345 [cytoplasm] => diglyceride (1-16:1, 2-16:1) [endoplasmic reticulum membrane] + phosphatidylcholine (1-18:0, 2-16:1) [endoplasmic reticulum membrane] | several | - | LRO1 [YNR008W] | -
arm_r_2370: diacylglycerol acyltransferase (1-16:1, 2-16:1, 3-16:0), ER membrane (arm) | palmitoyl-CoA + diglyceride (1-16:1, 2-16:1) => pmet_r_2370 | endoplasmic reticulum membrane | - | ARE1 [YCR048W] or ARE2 [YNR019W] or DGA1 [YOR245C] | -
r_2370No1: diacylglycerol acyltransferase (1-16:1, 2-16:1, 3-16:0), ER membrane (No1) | 2.69e-08 prot_P25628 [cytoplasm] + pmet_r_2370 [endoplasmic reticulum membrane] => CoA [endoplasmic reticulum membrane] + triglyceride (1-16:1, 2-16:1, 3-16:0) [endoplasmic reticulum membrane] | several | - | ARE1 [YCR048W] | -
r_2370No2: diacylglycerol acyltransferase (1-16:1, 2-16:1, 3-16:0), ER membrane (No2) | 2.69e-08 prot_P53629 [cytoplasm] + pmet_r_2370 [endoplasmic reticulum membrane] => CoA [endoplasmic reticulum membrane] + triglyceride (1-16:1, 2-16:1, 3-16:0) [endoplasmic reticulum membrane] | several | - | ARE2 [YNR019W] | -
r_2370No3: diacylglycerol acyltransferase (1-16:1, 2-16:1, 3-16:0), ER membrane (No3) | 0.00030193 prot_Q08650 [cytoplasm] + pmet_r_2370 [endoplasmic reticulum membrane] => CoA [endoplasmic reticulum membrane] + triglyceride (1-16:1, 2-16:1, 3-16:0) [endoplasmic reticulum membrane] | several | - | DGA1 [YOR245C] | -
arm_r_2378: diacylglycerol acyltransferase (1-16:1, 2-16:1, 3-16:1), ER membrane (arm) | palmitoleoyl-CoA(4-) + diglyceride (1-16:1, 2-16:1) => pmet_r_2378 | endoplasmic reticulum membrane | - | ARE1 [YCR048W] or ARE2 [YNR019W] or DGA1 [YOR245C] | -
r_2378No1: diacylglycerol acyltransferase (1-16:1, 2-16:1, 3-16:1), ER membrane (No1) | 2.69e-08 prot_P25628 [cytoplasm] + pmet_r_2378 [endoplasmic reticulum membrane] => CoA [endoplasmic reticulum membrane] + triglyceride (1-16:1, 2-16:1, 3-16:1) [endoplasmic reticulum membrane] | several | - | ARE1 [YCR048W] | -
r_2892_REVNo1: PE (1-16:0, 2-16:1) diacylglycerol (1-16:1, 2-16:1) acyltransferase, ER membrane (reversible) (No1) | triglyceride (1-16:1, 2-16:1, 3-16:1) [endoplasmic reticulum membrane] + 1-acylglycerophosphoethanolamine (16:0) [endoplasmic reticulum membrane] + 0.080221 prot_P40345 [cytoplasm] => diglyceride (1-16:1, 2-16:1) [endoplasmic reticulum membrane] + phosphatidylethanolamine (1-16:0, 2-16:1) [endoplasmic reticulum membrane] | several | - | LRO1 [YNR008W] | -
arm_r_2386: diacylglycerol acyltransferase (1-16:1, 2-16:1, 3-18:0), ER membrane (arm) | stearoyl-CoA + diglyceride (1-16:1, 2-16:1) => pmet_r_2386 | endoplasmic reticulum membrane | - | ARE1 [YCR048W] or ARE2 [YNR019W] or DGA1 [YOR245C] | -
r_2386No1: diacylglycerol acyltransferase (1-16:1, 2-16:1, 3-18:0), ER membrane (No1) | 2.69e-08 prot_P25628 [cytoplasm] + pmet_r_2386 [endoplasmic reticulum membrane] => CoA [endoplasmic reticulum membrane] + triglyceride (1-16:1, 2-16:1, 3-18:0) [endoplasmic reticulum membrane] | several | - | ARE1 [YCR048W] | -
r_2386No2: diacylglycerol acyltransferase (1-16:1, 2-16:1, 3-18:0), ER membrane (No2) | 2.69e-08 prot_P53629 [cytoplasm] + pmet_r_2386 [endoplasmic reticulum membrane] => CoA [endoplasmic reticulum membrane] + triglyceride (1-16:1, 2-16:1, 3-18:0) [endoplasmic reticulum membrane] | several | - | ARE2 [YNR019W] | -
r_2386No3: diacylglycerol acyltransferase (1-16:1, 2-16:1, 3-18:0), ER membrane (No3) | 0.00030193 prot_Q08650 [cytoplasm] + pmet_r_2386 [endoplasmic reticulum membrane] => CoA [endoplasmic reticulum membrane] + triglyceride (1-16:1, 2-16:1, 3-18:0) [endoplasmic reticulum membrane] | several | - | DGA1 [YOR245C] | -
arm_r_2394: diacylglycerol acyltransferase (1-16:1, 2-16:1, 3-18:1), ER membrane (arm) | oleoyl-CoA + diglyceride (1-16:1, 2-16:1) => pmet_r_2394 | endoplasmic reticulum membrane | - | ARE1 [YCR048W] or ARE2 [YNR019W] or DGA1 [YOR245C] | -
r_2394No1: diacylglycerol acyltransferase (1-16:1, 2-16:1, 3-18:1), ER membrane (No1) | 2.69e-08 prot_P25628 [cytoplasm] + pmet_r_2394 [endoplasmic reticulum membrane] => CoA [endoplasmic reticulum membrane] + triglyceride (1-16:1, 2-16:1, 3-18:1) [endoplasmic reticulum membrane] | several | - | ARE1 [YCR048W] | -
r_2896_REVNo1: PE (1-16:0, 2-18:1) diacylglycerol (1-16:1, 2-16:1) acyltransferase, ER membrane (reversible) (No1) | triglyceride (1-16:1, 2-16:1, 3-18:1) [endoplasmic reticulum membrane] + 1-acylglycerophosphoethanolamine (16:0) [endoplasmic reticulum membrane] + 0.080221 prot_P40345 [cytoplasm] => diglyceride (1-16:1, 2-16:1) [endoplasmic reticulum membrane] + phosphatidylethanolamine (1-16:0, 2-18:1) [endoplasmic reticulum membrane] | several | - | LRO1 [YNR008W] | -
r_2892No1: PE (1-16:0, 2-16:1) diacylglycerol (1-16:1, 2-16:1) acyltransferase, ER membrane (No1) | diglyceride (1-16:1, 2-16:1) [endoplasmic reticulum membrane] + phosphatidylethanolamine (1-16:0, 2-16:1) [endoplasmic reticulum membrane] + 0.080221 prot_P40345 [cytoplasm] => triglyceride (1-16:1, 2-16:1, 3-16:1) [endoplasmic reticulum membrane] + 1-acylglycerophosphoethanolamine (16:0) [endoplasmic reticulum membrane] | several | - | LRO1 [YNR008W] | -
r_2893_REVNo1: PE (1-16:1, 2-16:1) diacylglycerol (1-16:1, 2-16:1) acyltransferase, ER membrane (reversible) (No1) | triglyceride (1-16:1, 2-16:1, 3-16:1) [endoplasmic reticulum membrane] + 1-acylglycerophosphoethanolamine (16:1) [endoplasmic reticulum membrane] + 0.080221 prot_P40345 [cytoplasm] => diglyceride (1-16:1, 2-16:1) [endoplasmic reticulum membrane] + phosphatidylethanolamine (1-16:1, 2-16:1) [endoplasmic reticulum membrane] | several | - | LRO1 [YNR008W] | -
r_2893No1: PE (1-16:1, 2-16:1) diacylglycerol (1-16:1, 2-16:1) acyltransferase, ER membrane (No1) | diglyceride (1-16:1, 2-16:1) [endoplasmic reticulum membrane] + phosphatidylethanolamine (1-16:1, 2-16:1) [endoplasmic reticulum membrane] + 0.080221 prot_P40345 [cytoplasm] => triglyceride (1-16:1, 2-16:1, 3-16:1) [endoplasmic reticulum membrane] + 1-acylglycerophosphoethanolamine (16:1) [endoplasmic reticulum membrane] | several | - | LRO1 [YNR008W] | -
r_2894_REVNo1: PE (1-18:0, 2-16:1) diacylglycerol (1-16:1, 2-16:1) acyltransferase, ER membrane (reversible) (No1) | triglyceride (1-16:1, 2-16:1, 3-16:1) [endoplasmic reticulum membrane] + 1-acylglycerophosphoethanolamine (18:0) [endoplasmic reticulum membrane] + 0.080221 prot_P40345 [cytoplasm] => diglyceride (1-16:1, 2-16:1) [endoplasmic reticulum membrane] + phosphatidylethanolamine (1-18:0, 2-16:1) [endoplasmic reticulum membrane] | several | - | LRO1 [YNR008W] | -
r_2894No1: PE (1-18:0, 2-16:1) diacylglycerol (1-16:1, 2-16:1) acyltransferase, ER membrane (No1) | diglyceride (1-16:1, 2-16:1) [endoplasmic reticulum membrane] + phosphatidylethanolamine (1-18:0, 2-16:1) [endoplasmic reticulum membrane] + 0.080221 prot_P40345 [cytoplasm] => triglyceride (1-16:1, 2-16:1, 3-16:1) [endoplasmic reticulum membrane] + 1-acylglycerophosphoethanolamine (18:0) [endoplasmic reticulum membrane] | several | - | LRO1 [YNR008W] | -
r_2895_REVNo1: PE (1-18:1, 2-16:1) diacylglycerol (1-16:1, 2-16:1) acyltransferase, ER membrane (reversible) (No1) | triglyceride (1-16:1, 2-16:1, 3-16:1) [endoplasmic reticulum membrane] + 1-acylglycerophosphoethanolamine (18:1) [endoplasmic reticulum membrane] + 0.080221 prot_P40345 [cytoplasm] => diglyceride (1-16:1, 2-16:1) [endoplasmic reticulum membrane] + phosphatidylethanolamine (1-18:1, 2-16:1) [endoplasmic reticulum membrane] | several | - | LRO1 [YNR008W] | -
r_2895No1: PE (1-18:1, 2-16:1) diacylglycerol (1-16:1, 2-16:1) acyltransferase, ER membrane (No1) | diglyceride (1-16:1, 2-16:1) [endoplasmic reticulum membrane] + phosphatidylethanolamine (1-18:1, 2-16:1) [endoplasmic reticulum membrane] + 0.080221 prot_P40345 [cytoplasm] => triglyceride (1-16:1, 2-16:1, 3-16:1) [endoplasmic reticulum membrane] + 1-acylglycerophosphoethanolamine (18:1) [endoplasmic reticulum membrane] | several | - | LRO1 [YNR008W] | -
r_2956_REVNo1: PC (1-16:0, 2-16:1) diacylglycerol (1-16:1, 2-16:1) acyltransferase, ER membrane (reversible) (No1) | triglyceride (1-16:1, 2-16:1, 3-16:1) [endoplasmic reticulum membrane] + 1-acylglycerophosphocholine (16:0) [endoplasmic reticulum membrane] + 0.080221 prot_P40345 [cytoplasm] => diglyceride (1-16:1, 2-16:1) [endoplasmic reticulum membrane] + phosphatidylcholine (1-16:0, 2-16:1) [endoplasmic reticulum membrane] | several | - | LRO1 [YNR008W] | -
r_2896No1: PE (1-16:0, 2-18:1) diacylglycerol (1-16:1, 2-16:1) acyltransferase, ER membrane (No1) | diglyceride (1-16:1, 2-16:1) [endoplasmic reticulum membrane] + phosphatidylethanolamine (1-16:0, 2-18:1) [endoplasmic reticulum membrane] + 0.080221 prot_P40345 [cytoplasm] => triglyceride (1-16:1, 2-16:1, 3-18:1) [endoplasmic reticulum membrane] + 1-acylglycerophosphoethanolamine (16:0) [endoplasmic reticulum membrane] | several | - | LRO1 [YNR008W] | -
r_2897_REVNo1: PE (1-16:1, 2-18:1) diacylglycerol (1-16:1, 2-16:1) acyltransferase, ER membrane (reversible) (No1) | triglyceride (1-16:1, 2-16:1, 3-18:1) [endoplasmic reticulum membrane] + 1-acylglycerophosphoethanolamine (16:1) [endoplasmic reticulum membrane] + 0.080221 prot_P40345 [cytoplasm] => diglyceride (1-16:1, 2-16:1) [endoplasmic reticulum membrane] + phosphatidylethanolamine (1-16:1, 2-18:1) [endoplasmic reticulum membrane] | several | - | LRO1 [YNR008W] | -
r_2897No1: PE (1-16:1, 2-18:1) diacylglycerol (1-16:1, 2-16:1) acyltransferase, ER membrane (No1) | diglyceride (1-16:1, 2-16:1) [endoplasmic reticulum membrane] + phosphatidylethanolamine (1-16:1, 2-18:1) [endoplasmic reticulum membrane] + 0.080221 prot_P40345 [cytoplasm] => triglyceride (1-16:1, 2-16:1, 3-18:1) [endoplasmic reticulum membrane] + 1-acylglycerophosphoethanolamine (16:1) [endoplasmic reticulum membrane] | several | - | LRO1 [YNR008W] | -
r_2898_REVNo1: PE (1-18:0, 2-18:1) diacylglycerol (1-16:1, 2-16:1) acyltransferase, ER membrane (reversible) (No1) | triglyceride (1-16:1, 2-16:1, 3-18:1) [endoplasmic reticulum membrane] + 1-acylglycerophosphoethanolamine (18:0) [endoplasmic reticulum membrane] + 0.080221 prot_P40345 [cytoplasm] => diglyceride (1-16:1, 2-16:1) [endoplasmic reticulum membrane] + phosphatidylethanolamine (1-18:0, 2-18:1) [endoplasmic reticulum membrane] | several | - | LRO1 [YNR008W] | -
r_2898No1: PE (1-18:0, 2-18:1) diacylglycerol (1-16:1, 2-16:1) acyltransferase, ER membrane (No1) | diglyceride (1-16:1, 2-16:1) [endoplasmic reticulum membrane] + phosphatidylethanolamine (1-18:0, 2-18:1) [endoplasmic reticulum membrane] + 0.080221 prot_P40345 [cytoplasm] => triglyceride (1-16:1, 2-16:1, 3-18:1) [endoplasmic reticulum membrane] + 1-acylglycerophosphoethanolamine (18:0) [endoplasmic reticulum membrane] | several | - | LRO1 [YNR008W] | -
r_2899_REVNo1: PE (1-18:1, 2-18:1) diacylglycerol (1-16:1, 2-16:1) acyltransferase, ER membrane (reversible) (No1) | triglyceride (1-16:1, 2-16:1, 3-18:1) [endoplasmic reticulum membrane] + 1-acylglycerophosphoethanolamine (18:1) [endoplasmic reticulum membrane] + 0.080221 prot_P40345 [cytoplasm] => diglyceride (1-16:1, 2-16:1) [endoplasmic reticulum membrane] + phosphatidylethanolamine (1-18:1, 2-18:1) [endoplasmic reticulum membrane] | several | - | LRO1 [YNR008W] | -
r_2899No1: PE (1-18:1, 2-18:1) diacylglycerol (1-16:1, 2-16:1) acyltransferase, ER membrane (No1) | diglyceride (1-16:1, 2-16:1) [endoplasmic reticulum membrane] + phosphatidylethanolamine (1-18:1, 2-18:1) [endoplasmic reticulum membrane] + 0.080221 prot_P40345 [cytoplasm] => triglyceride (1-16:1, 2-16:1, 3-18:1) [endoplasmic reticulum membrane] + 1-acylglycerophosphoethanolamine (18:1) [endoplasmic reticulum membrane] | several | - | LRO1 [YNR008W] | -